2702.178 (emmamglass/bacterialvaginosis_interactions): genome-scale metabolic model of Gardnerella vaginalis
File 2702.178.sbml in the GitHub repository emmamglass/bacterialvaginosis_interactions.

The model has 769 reactions, 839 metabolites and 413 genes. Metabolites by compartment: cytosol 769, extracellular 70.
The model file names no subsystems; reactions are grouped by the subsystem or pathway that their identifiers have in BiGG, VMH, KEGG or MetaCyc, so a group may be only a fragment of its pathway.

Subsystems (reactions, genes):
- Reactions with no subsystem: 91, 50
- Exchange and demand reactions: 71, 0
- Transport: 64, 0
- Purine metabolism: 62, 55
- Pyrimidine metabolism: 34, 37
- Fatty acid biosynthesis: 33, 7
- Metabolism of xenobiotics by cytochrome P450: 20, 2
- Glycolysis / Gluconeogenesis: 18, 28
- Pentose phosphate pathway: 16, 23
- Cysteine and methionine metabolism: 15, 20
- Arginine and proline metabolism: 14, 12
- One carbon pool by folate: 14, 9
- Phenylalanine, tyrosine and tryptophan biosynthesis: 14, 12
- Starch and sucrose metabolism: 12, 12
- Glycine, serine and threonine metabolism: 12, 13
- Nicotinate and nicotinamide metabolism: 12, 13
- Pantothenate and CoA biosynthesis: 11, 6
- Amino sugar and nucleotide sugar metabolism: 11, 11
- Alanine, aspartate and glutamate metabolism: 10, 14
- Porphyrin and chlorophyll metabolism: 9, 10
- Folate biosynthesis: 8, 5
- Terpenoid backbone biosynthesis: 8, 6
- Peptidoglycan biosynthesis: 8, 6
- Galactose metabolism: 7, 15
- Thiamine metabolism: 7, 6
- Glycerophospholipid metabolism: 7, 6
- Fructose and mannose metabolism: 7, 7
- Ubiquinone and other terpenoid-quinone biosynthesis: 7, 4
- Sphingolipid metabolism: 6, 7
- Pentose and glucuronate interconversions: 6, 6
- Streptomycin biosynthesis: 6, 10
- Glycerolipid metabolism: 6, 7
- Drug metabolism - other enzymes: 6, 5
- Propanoate metabolism: 5, 6
- Riboflavin metabolism: 5, 4
- Tyrosine metabolism: 5, 5
- Phenylalanine metabolism: 5, 9
- Selenocompound metabolism: 4, 13
- Pyruvate metabolism: 4, 4
- Aminobenzoate degradation: 4, 4
- Primary bile acid biosynthesis: 4, 1
- Valine, leucine and isoleucine degradation: 4, 3
- Drug metabolism - cytochrome P450: 4, 2
- Nitrogen metabolism: 3, 5
- Glyoxylate and dicarboxylate metabolism: 3, 4
- Carbon fixation in photosynthetic organisms: 3, 4
- Lysine biosynthesis: 3, 5
- Valine, leucine and isoleucine biosynthesis: 3, 3
- Vitamin B6 metabolism: 3, 2
- Taurine and hypotaurine metabolism: 3, 2
- Chloroalkane and chloroalkene degradation: 3, 3
- D-Glutamine and D-glutamate metabolism: 3, 4
- D-Alanine metabolism: 2, 5
- Butanoate metabolism: 2, 2
- Biotin metabolism: 2, 2
- Cyanoamino acid metabolism: 2, 1
- Methane metabolism: 2, 2
- Aminoacyl-tRNA biosynthesis: 2, 4
- Citrate cycle (TCA cycle): 2, 3
- Tryptophan metabolism: 2, 3
- Inositol phosphate metabolism: 2, 1
- Glutathione metabolism: 2, 1
- Naphthalene degradation: 2, 2
- Carotenoid biosynthesis: 2, 0
- archaetidylserine and archaetidylethanolamine biosynthesis: 2, 0
- hypotaurine degradation: 2, 0
- pyoverdine I biosynthesis: 2, 0
- lactose degradation II: 1, 5
- molybdenum cofactor biosynthesis: 1, 3
- Biosynthesis of ansamycins: 1, 2
- Sulfur metabolism: 1, 1
- Biosynthesis of unsaturated fatty acids: 1, 2
- Phenylpropanoid biosynthesis: 1, 1
- phenazine-1-carboxylate biosynthesis: 1, 1
- Limonene and pinene degradation: 1, 1
- Caprolactam degradation: 1, 1
- superpathway of seleno-compound metabolism: 1, 2
- Butirosin and neomycin biosynthesis: 1, 1
- Glycosphingolipid biosynthesis - ganglio series: 1, 4
- ribose phosphorylation: 1, 1
- Chlorocyclohexane and chlorobenzene degradation: 1, 1
- glycerol degradation V: 1, 1
- cyanate degradation: 1, 1
- Steroid hormone biosynthesis: 1, 1
- Histidine metabolism: 1, 1
- Styrene degradation: 1, 2
- Ascorbate and aldarate metabolism: 1, 1
- enterobacterial common antigen biosynthesis: 1, 1
- Fatty Acid Degradation: 1, 2
- Retinol metabolism: 1, 1
- S-methyl-5'-thioadenosine degradation III: 1, 1
- Synthesis and degradation of ketone bodies: 1, 1
- indole-3-acetate degradation: 1, 0
- L-methionine biosynthesis IV (archaea): 1, 0
- superpathway of phospholipid biosynthesis I (bacteria): 1, 0
- assimilatory sulfate reduction II: 1, 0
- cellulose degradation I (cellulosome): 1, 0
- fructoselysine and psicoselysine degradation: 1, 0
- poly(ribitol phosphate) wall teichoic acid biosynthesis I (B. subtilis): 1, 0
- beta-Alanine metabolism: 1, 0
- superpathway of ergosterol biosynthesis I: 1, 0
- iron reduction and absorption: 1, 0
- hydrogen production I: 1, 0

Biomass reaction Biomass Reaction: 0.4 Protein biosynthesis + 0.15 RNA transcription + 0.05 DNA replication + 0.05 Lipid + 0.2 Cell Wall polymer + 0.2 Cofactor Pool + 20 H2O + 20 ATP => Biomass + 20 ADP + 20 Phosphate